One subsystem of AGORA2 Salmonella enterica subsp enterica serovar Agona str 72 A 52, a genome-scale metabolic model of Salmonella enterica subsp enterica serovar Agona str 72 A 52, version 2.01: 4 reactions and 7 genes.

1. Diphosphomevalonate Decarboxylase, Cytosol
   (R)-5-Diphosphomevalonate + ATP -> ADP + CO2 + Isopentenyl diphosphate + phosphate  (cytosol)
   Genes: WP_000137618.1

2. Isopentenyl-Diphosphate D-Isomerase, EC 5.3.3.2
   Isopentenyl diphosphate <-> Dimethylallyl diphosphate  (cytosol)
   Genes: WP_000133992.1 or SA72_RS08380

3. (2E,6E)-farnesyl-diphosphate diphosphate-lyase(alpha-farnesene-forming)
   Farnesyl diphosphate <-> alpha-Farnesene + Diphosphate  (cytosol)
   Genes: WP_000918457.1 or SA72_RS17900

4. Mevalonate Kinase (ATP) Cytosol
   ATP + (R)-mevalonate -> (R)-5-phosphonatomevalonate(3-) + ADP + H+  (cytosol)
   Genes: WP_001219270.1 or SA72_RS20620

Genes: WP_000137618.1, WP_000918457.1, SA72_RS17900, WP_000133992.1, SA72_RS08380, WP_001219270.1, SA72_RS20620

Subsystem: Squalene and cholesterol synthesis